N10-formyl-tetrahydrofolate biosynthesis in an organism or community that the file does not name
Subsystem of filtered-Reactions.tbl (DriesClose/Validation-PaRMMoSaHN), a genome-scale metabolic model of an organism or community that the file does not name. It holds 12 reactions and 5 genes.

1. 5,10-methylenetetrahydrofolate:NADP+ oxidoreductase, EC 1.5.1.5
   NADP + 5-10-Methylenetetrahydrofolate <-> NADPH + 5-10-Methenyltetrahydrofolate  (cytosol)
   Genes: BPNJPA_09025

2. 5,10-Methenyltetrahydrofolate 5-hydrolase(decyclizing), EC 3.5.4.9
   H2O + 5-10-Methenyltetrahydrofolate <-> H+ + 10-Formyltetrahydrofolate  (cytosol)
   Genes: BPNJPA_09025

3. 5,10-Methylenetetrahydrofolate:dUMP C-methyltransferase, EC 2.1.1.45
   5-10-Methylenetetrahydrofolate + dUMP -> Dihydrofolate + dTMP  (cytosol)
   Genes: BPNJPA_04730

4. TMDSf, EC 2.1.1.45
   5-10-Methylenetetrahydrofolate + dUMP + FMNH2 <-> H+ + FMN + Tetrahydrofolate + dTMP  (cytosol)
   Genes: BPNJPA_04730

5. 5,6,7,8-Tetrahydrofolate:NAD+ oxidoreductase, EC 1.5.1.3, 1.5.1.4
   NAD + Tetrahydrofolate <-> H+ + NADH + Dihydrofolate  (cytosol)
   Genes: BPNJPA_03060 or BPNJPA_06420

6. 5,6,7,8-Tetrahydrofolate:NADP+ oxidoreductase, EC 1.5.1.3, 1.5.1.4
   NADP + Tetrahydrofolate <-> H+ + NADPH + Dihydrofolate  (cytosol)
   Genes: BPNJPA_03060 or BPNJPA_06420

7. Dihydrofolate:NAD+ oxidoreductase, EC 1.5.1.3, 1.5.1.4
   NAD + Dihydrofolate <-> H+ + NADH + Folate  (cytosol)
   Genes: BPNJPA_03060 or BPNJPA_06420

8. Dihydrofolate:NADP+ oxidoreductase, EC 1.5.1.3, 1.5.1.4
   H+ + NADPH + Folate -> NADP + Dihydrofolate  (cytosol)
   Genes: BPNJPA_03060 or BPNJPA_06420

9. 5,6,7,8-tetrahydrofolate:NADP+ oxidoreductase, EC 1.5.1.3, 1.5.1.4
   2 H+ + 2 NADPH + Folate -> 2 NADP + Tetrahydrofolate  (cytosol)
   Genes: BPNJPA_03060 or BPNJPA_06420

10. 5,10-Methylenetetrahydrofolate:glycine hydroxymethyltransferase, EC 2.1.2.1
   H2O + Glycine + 5-10-Methylenetetrahydrofolate <-> L-Serine + Tetrahydrofolate  (cytosol)
   Genes: BPNJPA_09580

11. 5,10-methylenetetrahydromethanopterin:glycine hydroxymethyltransferase, EC 2.1.2.1
   L-Serine + H4MPT -> H2O + Glycine + 5,10-Methylenetetrahydromethanopterin  (cytosol)
   Genes: BPNJPA_09580

12. 5,6,7,8-Tetrahydrofolate:NAD+ oxidoreductase, EC 1.5.1.3, 1.5.1.4
   2 H+ + 2 NADH + Folate -> 2 NAD + Tetrahydrofolate  (cytosol)
   Genes: BPNJPA_03060 or BPNJPA_06420

Genes: BPNJPA_03060, BPNJPA_06420, BPNJPA_09580, BPNJPA_09025, BPNJPA_04730